Cardiolipin Biosynthesis CL(10:0/i-17:0/25:0/a-25:0) (SMP0181976, PW183668)

Organism: Homo sapiens
Category: Metabolite Pathway / Metabolic

Description
Cardiolipin (CL) is an important component of the inner mitochondrial membrane where it constitutes about 20% of the total lipid composition. It is essential for the optimal function of numerous enzymes that are involved in mitochondrial energy metabolism (Wikipedia). Cardiolipin biosynthesis occurs mainly in the mitochondria, but there also exists an alternative synthesis route for CDP-diacylglycerol that takes place in the endoplasmic reticulum. This second route may supplement this pathway. All membrane-localized enzymes are coloured dark green in the image. First, dihydroxyacetone phosphate (or glycerone phosphate) from glycolysis is used by the cytosolic enzyme glycerol-3-phosphate dehydrogenase [NAD(+)] to synthesize sn-glycerol 3-phosphate. Second, the mitochondrial outer membrane enzyme glycerol-3-phosphate acyltransferase esterifies an acyl-group to the sn-1 position of sn-glycerol 3-phosphate to form 1-acyl-sn-glycerol 3-phosphate (lysophosphatidic acid or LPA). Third, the enzyme 1-acyl-sn-glycerol-3-phosphate acyltransferase converts LPA into phosphatidic acid (PA or 1,2-diacyl-sn-glycerol 3-phosphate) by esterifying an acyl-group to the sn-2 position of the glycerol backbone. PA is then transferred to the inner mitochondrial membrane to continue cardiolipin synthesis. Fourth, magnesium-dependent phosphatidate cytidylyltransferase catalyzes the conversion of PA into CDP-diacylglycerol. Fifth, CDP-diacylglycerol--glycerol-3-phosphate 3-phosphatidyltransferase synthesizes phosphatidylglycerophosphate (PGP). Sixth, phosphatidylglycerophosphatase and protein-tyrosine phosphatase dephosphorylates PGP to form phosphatidylglycerol (PG). Last, cardiolipin synthase catalyzes the synthesis of cardiolipin by transferring a phosphatidyl group from a second CDP-diacylglycerol to PG. It requires a divalent metal cation cofactor.

References
PMID 16678169, PMID 21173190, PMID 22409430, PMID 18238778, PMID 16460752, PMID 24549054, PMID 7772607, PMID 14702039, PMID 17974005